SRR9275434.asm1 (Gibbons-Lab/2021_microbiome_course_data): Transport, Inner Membrane (part 2 of 2)
Organism: an organism or community that the file does not name
234 reactions and 85 genes.
The model file names no subsystems; reactions are grouped by the subsystem or pathway that their identifiers have in BiGG, VMH, KEGG or MetaCyc, so a group may be only a fragment of its pathway.

128. Ornithine transport via ABC system (periplasm) (ORNabcpp), EC 3.6.3.21
   ATP [cytosol] + H2O [cytosol] + Ornithine [periplasm] -> ADP [cytosol] + H+ [cytosol] + Ornithine [cytosol] + Phosphate [cytosol]
   Genes: k141_15_299

129. Phosphatidate transport via ABC system (n-C12:0, periplasm) (PA120abcpp)
   ATP [cytosol] + H2O [cytosol] + 1,2-didodecanoyl-sn-glycerol 3-phosphate [cytosol] -> ADP [cytosol] + H+ [cytosol] + 1,2-didodecanoyl-sn-glycerol 3-phosphate [periplasm] + Phosphate [cytosol]
   Genes: k141_15_320

130. Phosphatidate transport via ABC system (n-C14:0, periplasm) (PA140abcpp)
   ATP [cytosol] + H2O [cytosol] + 1,2-ditetradecanoyl-sn-glycerol 3-phosphate [cytosol] -> ADP [cytosol] + H+ [cytosol] + 1,2-ditetradecanoyl-sn-glycerol 3-phosphate [periplasm] + Phosphate [cytosol]
   Genes: k141_15_320

131. Phosphatidate transport via ABC system (n-C14:1, periplasm) (PA141abcpp)
   ATP [cytosol] + H2O [cytosol] + 1,2-ditetradec-7-enoyl-sn-glycerol 3-phosphate [cytosol] -> ADP [cytosol] + H+ [cytosol] + 1,2-ditetradec-7-enoyl-sn-glycerol 3-phosphate [periplasm] + Phosphate [cytosol]
   Genes: k141_15_320

132. Phosphatidate transport via ABC system (n-C16:0, periplasm) (PA160abcpp)
   ATP [cytosol] + H2O [cytosol] + 1,2-dihexadecanoyl-sn-glycerol 3-phosphate [cytosol] -> ADP [cytosol] + H+ [cytosol] + 1,2-dihexadecanoyl-sn-glycerol 3-phosphate [periplasm] + Phosphate [cytosol]
   Genes: k141_15_320

133. Phosphatidate transport via ABC system (n-C16:1, periplasm) (PA161abcpp)
   ATP [cytosol] + H2O [cytosol] + 1,2-dihexadec-9-enoyl-sn-glycerol 3-phosphate [cytosol] -> ADP [cytosol] + H+ [cytosol] + 1,2-dihexadec-9-enoyl-sn-glycerol 3-phosphate [periplasm] + Phosphate [cytosol]
   Genes: k141_15_320

134. Phosphatidate transport via ABC system (n-C18:0, periplasm) (PA180abcpp)
   ATP [cytosol] + H2O [cytosol] + 1,2-dioctadecanoyl-sn-glycerol 3-phosphate [cytosol] -> ADP [cytosol] + H+ [cytosol] + 1,2-dioctadecanoyl-sn-glycerol 3-phosphate [periplasm] + Phosphate [cytosol]
   Genes: k141_15_320

135. Phosphatidate transport via ABC system (n-C18:1, periplasm) (PA181abcpp)
   ATP [cytosol] + H2O [cytosol] + 1,2-dioctadec-11-enoyl-sn-glycerol 3-phosphate [cytosol] -> ADP [cytosol] + H+ [cytosol] + 1,2-dioctadec-11-enoyl-sn-glycerol 3-phosphate [periplasm] + Phosphate [cytosol]
   Genes: k141_15_320

136. Phosphatidylethanolamine transport via ABC system (n-C12:0, periplasm) (PE120abcpp)
   ATP [cytosol] + H2O [cytosol] + Phosphatidylethanolamine (didodecanoyl, n-C12:0) [cytosol] -> ADP [cytosol] + H+ [cytosol] + Phosphatidylethanolamine (didodecanoyl, n-C12:0) [periplasm] + Phosphate [cytosol]
   Genes: k141_15_320

137. Phosphatidylethanolamine transport via ABC system (n-C14:0, periplasm) (PE140abcpp)
   ATP [cytosol] + H2O [cytosol] + Phosphatidylethanolamine (ditetradecanoyl, n-C14:0) [cytosol] -> ADP [cytosol] + H+ [cytosol] + Phosphatidylethanolamine (ditetradecanoyl, n-C14:0) [periplasm] + Phosphate [cytosol]
   Genes: k141_15_320

138. Phosphatidylethanolamine transport via ABC system (n-C14:1, periplasm) (PE141abcpp)
   ATP [cytosol] + H2O [cytosol] + Phosphatidylethanolamine (ditetradec-7-enoyl, n-C14:1) [cytosol] -> ADP [cytosol] + H+ [cytosol] + Phosphatidylethanolamine (ditetradec-7-enoyl, n-C14:1) [periplasm] + Phosphate [cytosol]
   Genes: k141_15_320

139. Phosphatidylethanolamine transport via ABC system (n-C16:0, periplasm) (PE160abcpp)
   ATP [cytosol] + H2O [cytosol] + Phosphatidylethanolamine (dihexadecanoyl, n-C16:0) [cytosol] -> ADP [cytosol] + H+ [cytosol] + Phosphatidylethanolamine (dihexadecanoyl, n-C16:0) [periplasm] + Phosphate [cytosol]
   Genes: k141_15_320

140. Phosphatidylethanolamine transport via ABC system (n-C16:1, periplasm) (PE161abcpp)
   ATP [cytosol] + H2O [cytosol] + Phosphatidylethanolamine (dihexadec-9enoyl, n-C16:1) [cytosol] -> ADP [cytosol] + H+ [cytosol] + Phosphatidylethanolamine (dihexadec-9enoyl, n-C16:1) [periplasm] + Phosphate [cytosol]
   Genes: k141_15_320

141. Phosphatidylethanolamine transport via ABC system (n-C18:0, periplasm) (PE180abcpp)
   ATP [cytosol] + H2O [cytosol] + Phosphatidylethanolamine (dioctadecanoyl, n-C18:0) [cytosol] -> ADP [cytosol] + H+ [cytosol] + Phosphatidylethanolamine (dioctadecanoyl, n-C18:0) [periplasm] + Phosphate [cytosol]
   Genes: k141_15_320

142. Phosphatidylethanolamine transport via ABC system (n-C18:1, periplasm) (PE181abcpp)
   ATP [cytosol] + H2O [cytosol] + Phosphatidylethanolamine (dioctadec-11-enoyl, n-C18:1) [cytosol] -> ADP [cytosol] + H+ [cytosol] + Phosphatidylethanolamine (dioctadec-11-enoyl, n-C18:1) [periplasm] + Phosphate [cytosol]
   Genes: k141_15_320

143. Phosphatidylglycerol transport via ABC system (n-C12:0, periplasm) (PG120abcpp)
   ATP [cytosol] + H2O [cytosol] + Phosphatidylglycerol (didodecanoyl, n-C12:0) [cytosol] -> ADP [cytosol] + H+ [cytosol] + Phosphatidylglycerol (didodecanoyl, n-C12:0) [periplasm] + Phosphate [cytosol]
   Genes: k141_15_320

144. Phosphatidylglycerol transport via ABC system (n-C14:0, periplasm) (PG140abcpp)
   ATP [cytosol] + H2O [cytosol] + Phosphatidylglycerol (ditetradecanoyl, n-C14:0) [cytosol] -> ADP [cytosol] + H+ [cytosol] + Phosphatidylglycerol (ditetradecanoyl, n-C14:0) [periplasm] + Phosphate [cytosol]
   Genes: k141_15_320

145. Phosphatidylglycerol transport via ABC system (n-C14:1, periplasm) (PG141abcpp)
   ATP [cytosol] + H2O [cytosol] + Phosphatidylglycerol (ditetradec-7-enoyl, n-C14:1) [cytosol] -> ADP [cytosol] + H+ [cytosol] + Phosphatidylglycerol (ditetradec-7-enoyl, n-C14:1) [periplasm] + Phosphate [cytosol]
   Genes: k141_15_320

146. Phosphatidylglycerol transport via ABC system (n-C16:0, periplasm) (PG160abcpp)
   ATP [cytosol] + H2O [cytosol] + Phosphatidylglycerol (dihexadecanoyl, n-C16:0) [cytosol] -> ADP [cytosol] + H+ [cytosol] + Phosphatidylglycerol (dihexadecanoyl, n-C16:0) [periplasm] + Phosphate [cytosol]
   Genes: k141_15_320

147. Phosphatidylglycerol transport via ABC system (n-C16:1, periplasm) (PG161abcpp)
   ATP [cytosol] + H2O [cytosol] + Phosphatidylglycerol (dihexadec-9-enoyl, n-C16:1) [cytosol] -> ADP [cytosol] + H+ [cytosol] + Phosphatidylglycerol (dihexadec-9-enoyl, n-C16:1) [periplasm] + Phosphate [cytosol]
   Genes: k141_15_320

148. Phosphatidylglycerol transport via ABC system (n-C18:0, periplasm) (PG180abcpp)
   ATP [cytosol] + H2O [cytosol] + Phosphatidylglycerol (dioctadecanoyl, n-C18:0) [cytosol] -> ADP [cytosol] + H+ [cytosol] + Phosphatidylglycerol (dioctadecanoyl, n-C18:0) [periplasm] + Phosphate [cytosol]
   Genes: k141_15_320

149. Phosphatidylglycerol transport via ABC system (n-C18:1, periplasm) (PG181abcpp)
   ATP [cytosol] + H2O [cytosol] + Phosphatidylglycerol (dioctadec-11-enoyl, n-C18:1) [cytosol] -> ADP [cytosol] + H+ [cytosol] + Phosphatidylglycerol (dioctadec-11-enoyl, n-C18:1) [periplasm] + Phosphate [cytosol]
   Genes: k141_15_320

150. Phosphatidylglycerophosphate transport via ABC system (n-C12:0, periplasm) (PGP120abcpp)
   ATP [cytosol] + H2O [cytosol] + Phosphatidylglycerophosphate (didodecanoyl, n-C12:0) [cytosol] -> ADP [cytosol] + H+ [cytosol] + Phosphatidylglycerophosphate (didodecanoyl, n-C12:0) [periplasm] + Phosphate [cytosol]
   Genes: k141_15_320

151. Phosphatidylglycerophosphate transport via ABC system (n-C14:0, periplasm) (PGP140abcpp)
   ATP [cytosol] + H2O [cytosol] + Phosphatidylglycerophosphate (ditetradecanoyl, n-C14:0) [cytosol] -> ADP [cytosol] + H+ [cytosol] + Phosphatidylglycerophosphate (ditetradecanoyl, n-C14:0) [periplasm] + Phosphate [cytosol]
   Genes: k141_15_320

152. Phosphatidylglycerophosphate transport via ABC system (n-C14:1, periplasm) (PGP141abcpp)
   ATP [cytosol] + H2O [cytosol] + Phosphatidylglycerophosphate (ditetradec-7-enoyl, n-C14:1) [cytosol] -> ADP [cytosol] + H+ [cytosol] + Phosphatidylglycerophosphate (ditetradec-7-enoyl, n-C14:1) [periplasm] + Phosphate [cytosol]
   Genes: k141_15_320

153. Phosphatidylglycerophosphate transport via ABC system (n-C16:0, periplasm) (PGP160abcpp)
   ATP [cytosol] + H2O [cytosol] + Phosphatidylglycerophosphate (dihexadecanoyl, n-C16:0) [cytosol] -> ADP [cytosol] + H+ [cytosol] + Phosphatidylglycerophosphate (dihexadecanoyl, n-C16:0) [periplasm] + Phosphate [cytosol]
   Genes: k141_15_320

154. Phosphatidylglycerophosphate transport via ABC system (n-C16:1, periplasm) (PGP161abcpp)
   ATP [cytosol] + H2O [cytosol] + Phosphatidylglycerophosphate (dihexadec-9-enoyl, n-C16:1) [cytosol] -> ADP [cytosol] + H+ [cytosol] + Phosphatidylglycerophosphate (dihexadec-9-enoyl, n-C16:1) [periplasm] + Phosphate [cytosol]
   Genes: k141_15_320

155. Phosphatidylglycerophosphate transport via ABC system (n-C18:0, periplasm) (PGP180abcpp)
   ATP [cytosol] + H2O [cytosol] + Phosphatidylglycerophosphate (dioctadecanoyl, n-C18:0) [cytosol] -> ADP [cytosol] + H+ [cytosol] + Phosphatidylglycerophosphate (dioctadecanoyl, n-C18:0) [periplasm] + Phosphate [cytosol]
   Genes: k141_15_320

156. Phosphatidylglycerophosphate transport via ABC system (n-C18:1, periplasm) (PGP181abcpp)
   ATP [cytosol] + H2O [cytosol] + Phosphatidylglycerophosphate (dioctadec-11-enoyl, n-C18:1) [cytosol] -> ADP [cytosol] + H+ [cytosol] + Phosphatidylglycerophosphate (dioctadec-11-enoyl, n-C18:1) [periplasm] + Phosphate [cytosol]
   Genes: k141_15_320

157. Phosphate transport in via three Na+ symporter (periplasm) (PIt7ipp)
   3 Sodium [periplasm] + Phosphate [periplasm] -> 3 Sodium [cytosol] + Phosphate [cytosol]
   Genes: k141_62_129

158. Inorganic diphosphatase (one proton translocation) (periplasm) (PPA_1pp), EC 3.6.1.1
   H2O [cytosol] + Diphosphate [cytosol] -> H+ [periplasm] + 2 Phosphate [cytosol]
   Genes: k141_15_294

159. H+/Propionate symporter (periplasm) (PPAt2pp)
   H+ [periplasm] + Propionate (n-C3:0) [periplasm] -> H+ [cytosol] + Propionate (n-C3:0) [cytosol]

160. Propanol transport in via proton symport (periplasm) (PPOHt2pp)
   H+ [periplasm] + 1-Propanol [periplasm] -> H+ [cytosol] + 1-Propanol [cytosol]

161. L-Prolinylglycine (Pro-Gly) transport via ABC system (periplasm) (PROGLYabcpp)
   ATP [cytosol] + H2O [cytosol] + L-Prolinylglycine [periplasm] -> ADP [cytosol] + H+ [cytosol] + Phosphate [cytosol] + L-Prolinylglycine [cytosol]
   Genes: k141_31_38

162. L-proline transport via ABC system (periplasm) (PROabcpp)
   ATP [cytosol] + H2O [cytosol] + L-Proline [periplasm] -> ADP [cytosol] + H+ [cytosol] + Phosphate [cytosol] + L-Proline [cytosol]
   Genes: k141_114_55 or k141_62_98 or k141_77_79 or (k141_77_79 and k141_77_80) or (k141_77_79 and k141_77_80 and k141_77_81)

163. Putrescine transport via ABC system (periplasm) (PTRCabcpp), EC 3.6.3.31
   ATP [cytosol] + H2O [cytosol] + Putrescine [periplasm] -> ADP [cytosol] + H+ [cytosol] + Phosphate [cytosol] + Putrescine [cytosol]
   Genes: k141_19_163 or k141_19_165 or (k141_19_163 and k141_19_165) or (k141_19_163 and k141_38_3) or (k141_19_164 and k141_19_165) or (k141_19_163 and k141_19_164 and k141_19_165) or (k141_19_163 and k141_19_164 and k141_38_3) or (k141_19_163 and k141_19_164 and k141_60_15)

164. Pyruvate reversible transport via proton symport (periplasm) (PYRt2rpp)
   H+ [periplasm] + Pyruvate [periplasm] -> H+ [cytosol] + Pyruvate [cytosol]

165. P methyltoluene passive diffusion (P_XYLtpp)
   P-methyltoluene [periplasm] -> P-methyltoluene [cytosol]

166. R 3 Hydroxyphenyl acid transport diffusion C100   periplasm (RHAP100tpp)
   3 Hydroxy 10 phenyldecanoic acid [periplasm] <-> 3 Hydroxy 10 phenyldecanoic acid [cytosol]

167. R 3 Hydroxyphenyl acid transport diffusion C50   periplasm (RHAP50tpp)
   3 Hydroxy 5 phenylpentanoic acic [periplasm] <-> 3 Hydroxy 5 phenylpentanoic acic [cytosol]

168. R 3 Hydroxyphenyl acid transport diffusion C60   periplasm (RHAP60tpp)
   3 Hydroxy 6 phenylhexanoic acid [periplasm] <-> 3 Hydroxy 6 phenylhexanoic acid [cytosol]

169. R 3 Hydroxyphenyl acid transport diffusion C70   periplasm (RHAP70tpp)
   3 Hydroxy 7 phenylheptanoic acid [periplasm] <-> 3 Hydroxy 7 phenylheptanoic acid [cytosol]

170. R 3 Hydroxyphenyl acid transport diffusion C80   periplasm (RHAP80tpp)
   3 Hydroxy 8 phenyloctanoic acid [periplasm] <-> 3 Hydroxy 8 phenyloctanoic acid [cytosol]

171. R 3 Hydroxyphenyl acid transport diffusion C90   periplasm (RHAP90tpp)
   3 Hydroxy 9 phenylnonanoic acid [periplasm] <-> 3 Hydroxy 9 phenylnonanoic acid [cytosol]

172. D-ribose transport via ABC system (periplasm) (RIBabcpp), EC 3.6.3.17
   ATP [cytosol] + H2O [cytosol] + D-Ribose [periplasm] -> ADP [cytosol] + H+ [cytosol] + Phosphate [cytosol] + D-Ribose [cytosol]
   Genes: k141_15_299 or k141_19_39 or k141_90_104

173. L-rhamnose transport via proton symport (periplasm) (RMNtpp)
   H+ [periplasm] + L-Rhamnose [periplasm] -> H+ [cytosol] + L-Rhamnose [cytosol]
   Genes: k141_54_31

174. Salmochelin S4 transport via ABC system periplasm (SALCHS4abcpp)
   ATP [cytosol] + H2O [cytosol] + Salmochelin-S4 [cytosol] -> ADP [cytosol] + H+ [cytosol] + Phosphate [cytosol] + Salmochelin-S4 [periplasm]
   Genes: k141_15_320

175. Sulfite transport via ABC system (periplasm) (SO3abcpp)
   ATP [cytosol] + H2O [cytosol] + Sulfite [periplasm] -> ADP [cytosol] + H+ [cytosol] + Phosphate [cytosol] + Sulfite [cytosol]
   Genes: k141_73_54

176. Sulfate transport via sodium symport (SO4t4pp_1)
   Sodium [periplasm] + Sulfate [periplasm] -> Sodium [cytosol] + Sulfate [cytosol]
   Genes: k141_19_65

177. Sucrose transport via PEP:Pyr  (periplasm) (SUCptspp)
   Phosphoenolpyruvate [cytosol] + Sucrose [periplasm] -> Pyruvate [cytosol] + Sucrose 6-phosphate [cytosol]
   Genes: k141_17_34

178. D-tartrate transport via proton symport (3 H) (periplasm) (TARTt2_3pp)
   3 H+ [periplasm] + D-tartrate [periplasm] -> 3 H+ [cytosol] + D-tartrate [cytosol]
   Genes: k141_131_14

179. Taurine transport via ABC system (periplasm) (TAURabcpp), EC 3.6.3.36
   ATP [cytosol] + H2O [cytosol] + Taurine [periplasm] -> ADP [cytosol] + H+ [cytosol] + Phosphate [cytosol] + Taurine [cytosol]
   Genes: k141_31_38 or k141_38_3

180. Thymidine transport in via proton symport (periplasm) (THMDt2pp)
   H+ [periplasm] + Thymidine [periplasm] -> H+ [cytosol] + Thymidine [cytosol]
   Genes: k141_125_125

181. L-threonine transport via ABC system (periplasm) (THRabcpp)
   ATP [cytosol] + H2O [cytosol] + L-Threonine [periplasm] -> ADP [cytosol] + H+ [cytosol] + Phosphate [cytosol] + L-Threonine [cytosol]
   Genes: k141_73_56 or (k141_19_39 and k141_73_56)

182. Trinitrotoluene transport via diffusion  periplasm to cytosol  irreversible (TNTtpp)
   2 4 6 Trinitrotoluene [periplasm] -> 2 4 6 Trinitrotoluene [cytosol]

183. Toluene transport in via proton symport (TOLt2pp)
   H+ [periplasm] + Toluene [periplasm] -> H+ [cytosol] + Toluene [cytosol]

184. Trehalose transport via PEP:Pyr PTS (periplasm) (TREptspp), EC 2.7.1.69
   Phosphoenolpyruvate [cytosol] + Trehalose [periplasm] -> Pyruvate [cytosol] + Alpha,alpha'-Trehalose 6-phosphate [cytosol]
   Genes: k141_17_34

185. Tetracycline transport (TTRCYCt2pp)
   H+ [periplasm] + Tetracycline [periplasm] -> H+ [cytosol] + Tetracycline [cytosol]

186. Uric acid transporter (URATEtpp)
   H+ [periplasm] + Urate [periplasm] -> H+ [cytosol] + Urate [cytosol]
   Genes: k141_61_27

187. Uracil transport in via proton symport (periplasm) (URAt2pp)
   H+ [periplasm] + Uracil [periplasm] -> H+ [cytosol] + Uracil [cytosol]
   Genes: k141_17_162 or k141_61_27

188. Urea transport via facilitate diffusion (periplasm) (UREAtpp)
   Urea [periplasm] <-> Urea [cytosol]
   Genes: k141_33_75 or k141_44_31

189. Uridine transport in via proton symport (periplasm) (URIt2pp)
   H+ [periplasm] + Uridine [periplasm] -> H+ [cytosol] + Uridine [cytosol]
   Genes: k141_125_125

190. L-valine transport via ABC system (periplasm) (VALabcpp)
   ATP [cytosol] + H2O [cytosol] + L-Valine [periplasm] -> ADP [cytosol] + H+ [cytosol] + Phosphate [cytosol] + L-Valine [cytosol]
   Genes: k141_62_98 or k141_73_56 or (k141_114_55 and k141_73_56) or (k141_19_39 and k141_73_56)

191. Xanthine transport in via proton symport (periplasm) (XANt2pp)
   H+ [periplasm] + Xanthine [periplasm] -> H+ [cytosol] + Xanthine [cytosol]
   Genes: k141_17_162 or k141_61_27

192. Xanthine reversible transport (periplasm) (XANtpp)
   Xanthine [periplasm] <-> Xanthine [cytosol]

193. Xanthosine transport via proton symport (periplasm) (XTSNt2rpp)
   H+ [periplasm] + Xanthosine [periplasm] -> H+ [cytosol] + Xanthosine [cytosol]
   Genes: k141_125_125

194. D-xylose transport in via proton symport (periplasm) (XYLt2pp)
   H+ [periplasm] + D-Xylose [periplasm] -> H+ [cytosol] + D-Xylose [cytosol]
   Genes: k141_115_46 or k141_125_59

195. Autoinducer-2 ABC transporter (AI2abcpp)
   ATP [cytosol] + H2O [cytosol] + (2R,4S)-2-methyl-2,3,3,4-tetrahydroxytetrahydrofuran [periplasm] -> ADP [cytosol] + H+ [cytosol] + (2R,4S)-2-methyl-2,3,3,4-tetrahydroxytetrahydrofuran [cytosol] + Phosphate [cytosol]
   Genes: k141_19_39

196. Quorum signal AI-2 exporter (AI2tpp)
   (2R,4S)-2-methyl-2,3,3,4-tetrahydroxytetrahydrofuran [cytosol] -> (2R,4S)-2-methyl-2,3,3,4-tetrahydroxytetrahydrofuran [periplasm]

197. L-arabinose transport via ABC system (periplasm) (ARBabcpp), EC 3.6.3.17
   L-Arabinose [periplasm] + ATP [cytosol] + H2O [cytosol] -> ADP [cytosol] + L-Arabinose [cytosol] + H+ [cytosol] + Phosphate [cytosol]
   Genes: k141_3_18 or k141_90_104

198. L-arabinose transport via proton antiport (periplasm) (ARBt3ipp)
   L-Arabinose [cytosol] + H+ [periplasm] -> L-Arabinose [periplasm] + H+ [cytosol]
   Genes: k141_11_5

199. L-arabinose transport via proton symport (periplasm) (ARBt2rpp)
   L-Arabinose [periplasm] + H+ [periplasm] -> L-Arabinose [cytosol] + H+ [cytosol]
   Genes: k141_15_94

200. Arsenate reversible transport via symport (periplasm) (ASO4rt2rpp)
   Arsenate [periplasm] + H+ [periplasm] -> Arsenate [cytosol] + H+ [cytosol]
   Genes: k141_35_78

201. Arsenate transporter via sodium antiport (periplasm) (ASO4t4pp)
   Arsenate [cytosol] + Sodium [periplasm] -> Arsenate [periplasm] + Sodium [cytosol]
   Genes: k141_115_37

202. Cadmium (Cd+2) transport out via proton antiport (periplasm) (CD2t4pp)
   Cadmium [cytosol] + H+ [periplasm] + Potassium [periplasm] -> Cadmium [periplasm] + H+ [cytosol] + Potassium [cytosol]
   Genes: k141_97_15 or (k141_17_156 and k141_90_100)

203. Ammonium transport out via K+ antiport (periplasm) (NH4t4pp)
   Potassium [cytosol] + Ammonium [periplasm] -> Potassium [periplasm] + Ammonium [cytosol]
   Genes: k141_19_57

204. Cobalt transport out via proton antiporter (periplasm) (COBALTt4pp)
   Co2+ [cytosol] + H+ [periplasm] + Potassium [periplasm] -> Co2+ [periplasm] + H+ [cytosol] + Potassium [cytosol]
   Genes: k141_97_15 or (k141_17_156 and k141_90_100)

205. Iron(II) transport out via antiport (periplasm) (FE2t4pp)
   Fe2+ [cytosol] + H+ [periplasm] + Potassium [periplasm] -> Fe2+ [periplasm] + H+ [cytosol] + Potassium [cytosol]
   Genes: k141_97_15 or (k141_17_156 and k141_90_100)

206. Iron (II) transport via ABC system (GTP) (periplasm) (FE2Gabcpp)
   Fe2+ [periplasm] + GTP [cytosol] + H2O [cytosol] -> Fe2+ [cytosol] + GDP [cytosol] + H+ [cytosol] + Phosphate [cytosol]
   Genes: k141_129_75

207. H+/K+ gastric/non-gastric P-ATPase and ABC ATPase (periplasm) (HKtpp), EC 3.6.3.10, 3.6.3.12
   ATP [cytosol] + H2O [cytosol] + Potassium [periplasm] -> ADP [cytosol] + H+ [periplasm] + Potassium [cytosol] + Phosphate [cytosol]
   Genes: k141_40_1 and k141_40_2 and k141_40_3

208. Nickel transport out via antiport (periplasm) (NI2t4pp)
   H+ [periplasm] + Potassium [periplasm] + Nickel [cytosol] -> H+ [cytosol] + Potassium [cytosol] + Nickel [periplasm]
   Genes: k141_97_15 or (k141_17_156 and k141_90_100)

209. Zinc transport out via antiport (periplasm) (ZN2t4pp)
   H+ [periplasm] + Potassium [periplasm] + Zinc [cytosol] -> H+ [cytosol] + Potassium [cytosol] + Zinc [periplasm]
   Genes: k141_97_15 or (k141_17_156 and k141_90_100)

210. D-carnitine transport via ABC system (periplasm) (CRNDabcpp)
   ATP [cytosol] + D-Carnitine [periplasm] + H2O [cytosol] -> ADP [cytosol] + D-Carnitine [cytosol] + H+ [cytosol] + Phosphate [cytosol]
   Genes: (k141_77_79 and k141_77_80) or (k141_77_79 and k141_77_80 and k141_77_81)

211. L-carnitine/D-carnitine antiporter (periplasm) (CRNt8pp)
   D-Carnitine [cytosol] + L-Carnitine [periplasm] -> D-Carnitine [periplasm] + L-Carnitine [cytosol]

212. Chromate transport via ABC system (periplasm) (CRO4abcpp)
   ATP [cytosol] + Chromate [periplasm] + H2O [cytosol] -> ADP [cytosol] + Chromate [cytosol] + H+ [cytosol] + Phosphate [cytosol]
   Genes: k141_73_54

213. Chromate transport out via proton antiport (cytoplasm to periplasm) (CRO4t3pp)
   Chromate [cytosol] + H+ [periplasm] -> Chromate [periplasm] + H+ [cytosol]
   Genes: k141_113_10

214. L-cysteine export via ABC system (cytoplasm to periplasm) (CYSabc2pp), EC 3.6.3.21
   ATP [cytosol] + L-Cysteine [cytosol] + H2O [cytosol] -> ADP [cytosol] + L-Cysteine [periplasm] + H+ [cytosol] + Phosphate [cytosol]
   Genes: k141_125_166 or k141_15_320 or k141_19_180

215. L-cysteine uptake via ABC system (periplasm) (CYSabcpp), EC 3.6.3.21
   ATP [cytosol] + L-Cysteine [periplasm] + H2O [cytosol] -> ADP [cytosol] + L-Cysteine [cytosol] + H+ [cytosol] + Phosphate [cytosol]
   Genes: k141_15_299

216. D-arabinose transport via ABC system (periplasm) (DARBabcpp)
   D Arabinose [periplasm] + ATP [cytosol] + H2O [cytosol] -> ADP [cytosol] + D Arabinose [cytosol] + H+ [cytosol] + Phosphate [cytosol]
   Genes: k141_3_18

217. D-arabinose transport via proton antiport (periplasm) (DARBt3ipp)
   D Arabinose [cytosol] + H+ [periplasm] -> D Arabinose [periplasm] + H+ [cytosol]
   Genes: k141_11_5

218. D-arabinose transport via proton symport (periplasm) (DARBt2rpp)
   D Arabinose [periplasm] + H+ [periplasm] -> D Arabinose [cytosol] + H+ [cytosol]
   Genes: k141_15_94

219. Glycine betaine transport via ABC system (periplasm) (GLYBabcpp)
   ATP [cytosol] + Glycine betaine [periplasm] + H2O [cytosol] -> ADP [cytosol] + Glycine betaine [cytosol] + H+ [cytosol] + Phosphate [cytosol]
   Genes: k141_19_96 or k141_77_79 or (k141_77_79 and k141_77_80) or (k141_77_79 and k141_77_80 and k141_77_81)

220. Glycine betaine transport via proton antiport (periplasm) (GLYBt3pp)
   Glycine betaine [cytosol] + H+ [periplasm] -> Glycine betaine [periplasm] + H+ [cytosol]

221. Glycine transport in via sodium symport (periplasm) (GLYt4pp)
   Glycine [periplasm] + Sodium [periplasm] -> Glycine [cytosol] + Sodium [cytosol]
   Genes: k141_61_30

222. Glycine transport via facillitated diffusion (GLYtpp)
   Glycine [cytosol] <-> Glycine [periplasm]
   Genes: k141_33_75

223. Glutathione export via ABC system (cytoplasm to periplasm) (GTHRDabc2pp)
   ATP [cytosol] + Reduced glutathione [cytosol] + H2O [cytosol] -> ADP [cytosol] + Reduced glutathione [periplasm] + H+ [cytosol] + Phosphate [cytosol]
   Genes: k141_125_166 or k141_15_320 or k141_19_180

224. Reduced glutathione via ABC system (periplasm) (GTHRDabcpp)
   ATP [cytosol] + Reduced glutathione [periplasm] + H2O [cytosol] -> ADP [cytosol] + Reduced glutathione [cytosol] + H+ [cytosol] + Phosphate [cytosol]
   Genes: k141_58_9

225. L-lysine transport via ABC system (periplasm) (LYSabcpp), EC 3.6.3.21
   ATP [cytosol] + H2O [cytosol] + L-Lysine [periplasm] -> ADP [cytosol] + H+ [cytosol] + L-Lysine [cytosol] + Phosphate [cytosol]
   Genes: k141_15_299 or k141_73_54

226. L-lysine transport out via proton antiport (cytoplasm to periplasm) (LYSt3pp)
   H+ [periplasm] + L-Lysine [cytosol] -> H+ [cytosol] + L-Lysine [periplasm]
   Genes: k141_17_198

227. Melibiose transport in via symport (periplasm) (MELIBt2pp)
   H+ [periplasm] + Melibiose [periplasm] -> H+ [cytosol] + Melibiose [cytosol]

228. Melibiose transport in via antiport (periplasm) (MELIBt3ipp)
   H+ [periplasm] + Melibiose [cytosol] -> H+ [cytosol] + Melibiose [periplasm]
   Genes: k141_11_5

229. Manganese transport in via permease (no H+) (MN2tipp)
   Manganese [cytosol] -> Manganese [periplasm]
   Genes: k141_35_16

230. Manganese (Mn+2) transport in via proton symport (periplasm) (MNt2pp)
   H+ [periplasm] + Manganese [periplasm] -> H+ [cytosol] + Manganese [cytosol]
   Genes: k141_17_17 or k141_78_79

231. Protoheme transport via ABC system  periplasm to cytosol (PHEME2abcpp)
   ATP [cytosol] + H2O [cytosol] + Protoheme [periplasm] -> ADP [cytosol] + H+ [cytosol] + Protoheme [cytosol] + Phosphate [cytosol]
   Genes: k141_42_200 and k141_90_39

232. Protoheme transport via ABC system (periplasm) (PHEMEabcpp), EC 3.6.3.41
   ATP [cytosol] + H2O [cytosol] + Protoheme [cytosol] -> ADP [cytosol] + H+ [cytosol] + Protoheme [periplasm] + Phosphate [cytosol]
   Genes: k141_58_9

233. Spermidine transport via ABC system (periplasm) (SPMDabcpp), EC 3.6.3.31
   ATP [cytosol] + H2O [cytosol] + Spermidine [periplasm] -> ADP [cytosol] + H+ [cytosol] + Phosphate [cytosol] + Spermidine [cytosol]
   Genes: k141_19_165 or (k141_19_163 and k141_19_165) or (k141_19_164 and k141_19_165) or (k141_19_163 and k141_19_164 and k141_19_165)

234. Spermidine transport out via proton antiport (periplasm) (SPMDt3pp)
   H+ [periplasm] + Spermidine [cytosol] -> H+ [cytosol] + Spermidine [periplasm]